Pathway: Degradation of aromatic compounds - Planctopirus limnophila
KEGG pathway plm01220
Organism: Planctopirus limnophila (Prokaryotes > Bacteria > Planctomycetota > Planctopirus)
Derived from the reference map by orthology, which does not show that the pathway is active here.
Class: Pathway map

Reactions
3,4-Dihydroxybenzoate => 3-Carboxy-cis,cis-muconate. 3,4-Dihydroxybenzoate + Oxygen <=> 3-Carboxy-cis,cis-muconate (R01631, EC 1.13.11.3). Catalysed by protocatechuate 3,4-dioxygenase, beta subunit: Plim_0804.
Phenol => 4-Hydroxybenzoate. 4-Hydroxybenzoate <=> Phenol + CO2 (R01238, EC 4.1.1.61). Catalysed by flavin prenyltransferase: Plim_2148.
epsilon-Caprolactone => 6-Hydroxyhexanoic acid. epsilon-Caprolactone + H2O <=> 6-Hydroxyhexanoic acid (R03751, EC 3.1.1.17). Catalysed by gluconolactonase: Plim_2162, Plim_3928.
